Pathway: Metabolic pathways - Antennarius striatus (striated frogfish) (part 11 of 13)
KEGG pathway astr01100
Organism: Antennarius striatus (striated frogfish) (Eukaryotes > Animals > Fishes > other Teleostei)
Projected from a reference pathway through KEGG orthologs, so not all of it need apply to this organism.

Further reactions
- Calcitriol <=> Calcitetrol. Calcitriol + 2 Reduced adrenal ferredoxin + 2 H+ + Oxygen <=> Calcitetrol + 2 Oxidized adrenal ferredoxin + H2O (R09515, EC 1.14.15.16). Catalysed by vitamin D3 24-hydroxylase: cyp24a1.
- 1-Acylglycerol <=> 1-Acyl-sn-glycerol 3-phosphate. ATP + 1-Acylglycerol <=> ADP + 1-Acyl-sn-glycerol 3-phosphate (R02757, EC 2.7.1.94). Catalysed by acylglycerol kinase: agk (137593745).
- 1-Acylglycerol <=> 1,2-Diacyl-sn-glycerol. Acyl-CoA + 1-Acylglycerol <=> CoA + 1,2-Diacyl-sn-glycerol (R03755, EC 2.3.1.22). Catalysed by 2-acylglycerol O-acyltransferase 2: mogat3a (137587848), mogat2 (137606450).
- 1-Acylglycerol <=> 1,2-Diacyl-sn-glycerol. 2,3-Dehydroacyl-CoA + 1-Acylglycerol <=> CoA + 1,2-Diacyl-sn-glycerol (R03756, EC 2.3.1.22). Catalysed by 2-acylglycerol O-acyltransferase 2: mogat3a, mogat2.
- Lactosylceramide <=> Globotriaosylceramide. H2O + Globotriaosylceramide <=> D-Galactose + Lactosylceramide (R05961, EC 3.2.1.22). Catalysed by alpha-galactosidase: gla.
- Globotriaosylceramide <=> Globoside. H2O + Globoside <=> N-Acetyl-D-galactosamine + Globotriaosylceramide (R05963, EC 3.2.1.52). Catalysed by hexosaminidase: hexa, hexb.
- Galactosylgloboside <=> Monosialylgalactosylgloboside. CMP-N-acetylneuraminate + Galactosylgloboside <=> CMP + Monosialylgalactosylgloboside (R05967, EC 2.4.3.2). Catalysed by beta-galactoside alpha-2,3-sialyltransferase (sialyltransferase 4A): 137607386; beta-galactoside alpha-2,3-sialyltransferase (sialyltransferase 4B): st3gal2.
- Monosialylgalactosylgloboside <=> V3(NeuAc)2-Gb5Cer. Monosialylgalactosylgloboside + CMP-N-acetylneuraminate <=> V3(NeuAc)2-Gb5Cer + CMP (R13175, EC 2.4.3.8). Catalysed by alpha-N-acetylneuraminate alpha-2,8-sialyltransferase (sialyltransferase 8A): st8sia1.
- Lactosylceramide <=> iGb3-Cer. UDP-D-galactose + Lactosylceramide <=> UDP + iGb3-Cer (R11320, EC 2.4.1.87). Catalysed by alpha-1,3-galactosyltransferase 2: 137594974, 137594978, 137602358.
- GM3 <=> GM2. UDP-N-acetyl-D-galactosamine + GM3 <=> UDP + GM2 (R05939, EC 2.4.1.92). Catalysed by (N-Acetylneuraminyl)-galactosylglucosylceramide N-acetylgalactosaminyltransferase: b4galnt1b (137594919), b4galnt1a (137602895).
- GM2 <=> GM1. UDP-D-galactose + GM2 <=> UDP + GM1 (R05941, EC 2.4.1.62). Catalysed by ganglioside galactosyltransferase: b3galt4 (137604873).
- GM1 <=> GD1a. CMP-N-acetylneuraminate + GM1 <=> CMP + GD1a (R05942, EC 2.4.3.2). Catalysed by beta-galactoside alpha-2,3-sialyltransferase (sialyltransferase 4A): 137607386; beta-galactoside alpha-2,3-sialyltransferase (sialyltransferase 4B): st3gal2.
- GD1a <=> GT1a. CMP-N-acetylneuraminate + GD1a <=> CMP + GT1a (R05943, EC 2.4.3.-). Catalysed by alpha-N-acetyl-neuraminate alpha-2,8-sialyltransferase (sialyltransferase 8E): st8sia5.
- GM2 <=> GM1. GM1 + H2O <=> GM2 + D-Galactose (R06010, EC 3.2.1.23). Catalysed by beta-galactosidase: glb1.
- GM3 <=> GM2. GM2 + H2O <=> GM3 + N-Acetyl-D-galactosamine (R06004, EC 3.2.1.52). Catalysed by hexosaminidase: hexa, hexb.
- GD3 <=> GD2. UDP-N-acetyl-D-galactosamine + GD3 <=> UDP + GD2 (R05946, EC 2.4.1.92). Catalysed by (N-Acetylneuraminyl)-galactosylglucosylceramide N-acetylgalactosaminyltransferase: b4galnt1b, b4galnt1a.
- GD2 <=> GD1b. UDP-D-galactose + GD2 <=> UDP + GD1b (R05948, EC 2.4.1.62). Catalysed by ganglioside galactosyltransferase: b3galt4.
- GD1b <=> GT1b. CMP-N-acetylneuraminate + GD1b <=> CMP + GT1b (R05949, EC 2.4.3.2). Catalysed by beta-galactoside alpha-2,3-sialyltransferase (sialyltransferase 4A): 137607386; beta-galactoside alpha-2,3-sialyltransferase (sialyltransferase 4B): st3gal2.
- GT1b <=> GQ1b. CMP-N-acetylneuraminate + GT1b <=> CMP + GQ1b (R05950, EC 2.4.99.-). Catalysed by alpha-N-acetyl-neuraminate alpha-2,8-sialyltransferase (sialyltransferase 8E): st8sia5.
- GT3 <=> GT2. UDP-N-acetyl-D-galactosamine + GT3 <=> UDP + GT2 (R05952, EC 2.4.1.92). Catalysed by (N-Acetylneuraminyl)-galactosylglucosylceramide N-acetylgalactosaminyltransferase: b4galnt1b, b4galnt1a.
- GT2 <=> GT1c. UDP-D-galactose + GT2 <=> UDP + GT1c (R05953, EC 2.4.1.62). Catalysed by ganglioside galactosyltransferase: b3galt4.
- Choline phosphate <=> Choline. Choline phosphate + H2O <=> Choline + Orthophosphate (R06871, EC 3.1.3.75). Catalysed by phosphoethanolamine/phosphocholine phosphatase: 137588706, phospho1 (137609818).
- Phosphatidylethanolamine <=> Phosphatidate. Phosphatidylethanolamine + H2O <=> Ethanolamine + Phosphatidate (R02051, EC 3.1.4.4). Catalysed by phospholipase D1/2: pld2, pld1a; phospholipase D3/4: pld3, pld7, 137610505.
- Phosphatidylethanolamine <=> Phosphatidylserine. Phosphatidylethanolamine + L-Serine <=> Phosphatidylserine + Ethanolamine (R07376, EC 2.7.8.29). Catalysed by phosphatidylserine synthase 2: ptdss2 (137594460).
- CDP-diacylglycerol <=> Phosphatidylglycerophosphate. CDP-diacylglycerol + sn-Glycerol 3-phosphate <=> CMP + Phosphatidylglycerophosphate (R01801, EC 2.7.8.5). Catalysed by CDP-diacylglycerol---glycerol-3-phosphate 3-phosphatidyltransferase: 137588008.
- CDP-diacylglycerol + Phosphatidylglycerol <=> Cardiolipin. Phosphatidylglycerol + CDP-diacylglycerol <=> Cardiolipin + CMP (R02030, EC 2.7.8.41). Catalysed by cardiolipin synthase (CMP-forming): crls1 (137603660).
- D-Glucose 6-phosphate <=> D-Glucose. ATP + D-Glucose <=> ADP + D-Glucose 6-phosphate (R00299, EC 2.7.1.1, 2.7.1.2). Catalysed by hexokinase: 137593109, 137593116, hk2, 137600260, 137605779; glucokinase: gck.
- D-Glucose 6-phosphate <=> D-Glucose. D-Glucose 6-phosphate + H2O <=> D-Glucose + Orthophosphate (R00303, EC 3.1.3.9). Catalysed by glucose-6-phosphatase: g6pc1a.1, g6pc3, g6pc1a.2.
- D-Glucose 6-phosphate <=> D-Fructose 6-phosphate (R00771, EC 5.3.1.9). Catalysed by glucose-6-phosphate isomerase: gpia, gpib.
- D-Glucose 6-phosphate <=> 1D-myo-Inositol 3-phosphate (R07324, EC 5.5.1.4). Catalysed by myo-inositol-1-phosphate synthase: 137611390.
- D-Ornithine <=> 5-Amino-2-oxopentanoic acid. D-Ornithine + H2O + Oxygen <=> 5-Amino-2-oxopentanoic acid + Ammonia + Hydrogen peroxide (R02457, EC 1.4.3.3). Catalysed by D-amino-acid oxidase: 137593179.
- Lactosylceramide <=> Glucosylceramide. Lactosylceramide + H2O <=> Glucosylceramide + D-Galactose (R03355, EC 3.2.1.23). Catalysed by beta-galactosidase: glb1.
- Lactosylceramide <=> GA2. UDP-N-acetyl-D-galactosamine + Lactosylceramide <=> UDP + GA2 (R05938, EC 2.4.1.92). Catalysed by (N-Acetylneuraminyl)-galactosylglucosylceramide N-acetylgalactosaminyltransferase: b4galnt1b, b4galnt1a.
- GA2 <=> Asialo-GM1. UDP-D-galactose + GA2 <=> UDP + Asialo-GM1 (R05956, EC 2.4.1.62). Catalysed by ganglioside galactosyltransferase: b3galt4.
- Asialo-GM1 <=> GM1b. CMP-N-acetylneuraminate + Asialo-GM1 <=> CMP + GM1b (R05957, EC 2.4.3.2). Catalysed by beta-galactoside alpha-2,3-sialyltransferase (sialyltransferase 4A): 137607386; beta-galactoside alpha-2,3-sialyltransferase (sialyltransferase 4B): st3gal2.
- GM1b <=> GD1c. CMP-N-acetylneuraminate + GM1b <=> CMP + GD1c (R05958). Catalysed by alpha-N-acetyl-neuraminate alpha-2,8-sialyltransferase (sialyltransferase 8E): st8sia5.
- Lactosylceramide <=> Lactosylceramide sulfate. 3'-Phosphoadenylyl sulfate + Lactosylceramide <=> Adenosine 3',5'-bisphosphate + Lactosylceramide sulfate (R12960, EC 2.8.2.11). Catalysed by galactosylceramide sulfotransferase: gal3st1a, gal3st1b.
- Lactosylceramide sulfate <=> Gangliotriaosylceramide-II3 sulfate. UDP-N-acetyl-D-galactosamine + Lactosylceramide sulfate <=> UDP + Gangliotriaosylceramide-II3 sulfate (R12962, EC 2.4.1.92). Catalysed by (N-Acetylneuraminyl)-galactosylglucosylceramide N-acetylgalactosaminyltransferase: b4galnt1b, b4galnt1a.
- Lactosylceramide sulfate <=> Gangliotriaosylceramide-II3 sulfate. Gangliotriaosylceramide-II3 sulfate + H2O <=> Lactosylceramide sulfate + N-Acetyl-D-galactosamine (R12963, EC 3.2.1.52). Catalysed by hexosaminidase: hexa, hexb.
- Lactosylceramide <=> Lactosylceramide sulfate. Lactosylceramide sulfate + H2O <=> Lactosylceramide + Sulfate (R12961, EC 3.1.6.8). Catalysed by arylsulfatase A: 137593433, 137594263, 137594399, 137594504.
- Glutathione <=> Cys-Gly. Glutathione + H2O <=> Cys-Gly + L-Glutamate (R00494, EC 3.4.19.13). Catalysed by gamma-glutamyltranspeptidase / glutathione hydrolase: 137598441, 137609157; gamma-glutamyltranspeptidase / glutathione hydrolase / leukotriene-C4 hydrolase: ggt5a (137592661), ggt1a (137592894), ggt1b (137608440), ggt5b (137608888).
- Cys-Gly <=> Glycine + L-Cysteine. Cys-Gly + H2O <=> L-Cysteine + Glycine (R00899, EC 3.4.11.1, 3.4.11.2). Catalysed by leucyl aminopeptidase: zgc:152830 (137592427); aminopeptidase N: anpepb.1 (137593809), 137594189, anpeplb (137594426), 137598999, 137599012; cytosol aminopeptidase: lap3 (137600424).
- Glutathione <=> (5-L-Glutamyl)-L-amino acid. Glutathione + L-Amino acid <=> Cys-Gly + (5-L-Glutamyl)-L-amino acid (R01262, EC 2.3.2.2). Catalysed by gamma-glutamyltranspeptidase / glutathione hydrolase: 137598441, 137609157; gamma-glutamyltranspeptidase / glutathione hydrolase / leukotriene-C4 hydrolase: ggt5a, ggt1a, ggt1b, ggt5b.
- (5-L-Glutamyl)-L-amino acid <=> 5-Oxoproline. (5-L-Glutamyl)-L-amino acid <=> 5-Oxoproline + L-Amino acid (R03749, EC 4.3.2.9). Catalysed by gamma-glutamylcyclotransferase: ggcta.
- Glutathione <=> R-S-Glutathione. RX + Glutathione <=> Halide + R-S-Glutathione (R03522, EC 2.5.1.18). Catalysed by glutathione S-transferase: 137588327, 137589319, gstt2 (137592926), gstt1b (137603122), 137603412, 137603543, 137607146, 137607147, 137607148, 137607458, mgst3b (137611328), mgst3a (137612656); glutathione S-transferase kappa 1: gstk1 (137601344); glutathione transferase: lancl1 (137591326).
- R-S-Glutathione <=> R-S-Cysteinylglycine. R-S-Glutathione + H2O <=> R-S-Cysteinylglycine + L-Glutamate (R03916, EC 2.3.2.2). Catalysed by gamma-glutamyltranspeptidase / glutathione hydrolase: 137598441, 137609157; gamma-glutamyltranspeptidase / glutathione hydrolase / leukotriene-C4 hydrolase: ggt5a, ggt1a, ggt1b, ggt5b.
- R-S-Cysteinylglycine <=> S-Substituted L-cysteine. R-S-Cysteinylglycine + H2O <=> S-Substituted L-cysteine + Glycine (R04951, EC 3.4.11.1, 3.4.11.2). Catalysed by leucyl aminopeptidase: zgc:152830; aminopeptidase N: anpepb.1, 137594189, anpeplb, 137598999, 137599012; cytosol aminopeptidase: lap3.
- S-Substituted L-cysteine <=> S-Substituted N-acetyl-L-cysteine. Acetyl-CoA + S-Substituted L-cysteine <=> CoA + S-Substituted N-acetyl-L-cysteine (R04950, EC 2.3.1.80). Catalysed by N-acetyltransferase 8: 137587868, 137611244.
- Glutathione disulfide <=> Glutathione. 2 Glutathione + NADP+ <=> Glutathione disulfide + NADPH + H+ (R00115, EC 1.8.1.7). Catalysed by glutathione reductase (NADPH): gsr (137603028).
- Glutathione <=> 5-Oxoproline + Cys-Gly. Glutathione <=> Cys-Gly + 5-Oxoproline (R11861, EC 4.3.2.7). Catalysed by glutathione-specific gamma-glutamylcyclotransferase: chac2 (137588498), 137611041, chac1 (137613280).
- Glutathione disulfide <=> Glutathione. Hydrogen peroxide + 2 Glutathione <=> Glutathione disulfide + 2 H2O (R00274, EC 1.11.1.9). Catalysed by glutathione peroxidase: gpx9 (137588647), gpx8 (137592761), 137594837, gpx7 (137599075), 137602422, 137602424, 137603240, gpx2 (137610523).
- Glutathione disulfide <=> Glutathione. Insulin + 2 Glutathione <=> Reduced insulin + Glutathione disulfide (R02824, EC 1.8.4.2). Catalysed by protein-disulfide reductase (glutathione): txndc12 (137612516).
- Glutathione disulfide <=> Glutathione. Lipid hydroperoxide + 2 Glutathione <=> Lipid + Glutathione disulfide + 2 H2O (R03167, EC 1.11.1.12). Catalysed by phospholipid-hydroperoxide glutathione peroxidase: gpx4a (137599206), 137611999.
- Glutathione disulfide <=> Glutathione. Protein dithiol + Glutathione disulfide <=> Protein disulfide + 2 Glutathione (R03915, EC 1.8.4.2). Catalysed by protein-disulfide reductase (glutathione): txndc12.
- Glutathione disulfide <=> Glutathione. 2 Glutathione + ROOH <=> Glutathione disulfide + H2O + ROH (R12578, EC 1.11.1.27). Catalysed by peroxiredoxin 6: prdx6.
- Lc4Cer <=> 3'-isoLM1. CMP-N-acetylneuraminate + Lc4Cer <=> CMP + 3'-isoLM1 (R06153, EC 2.4.3.6). Catalysed by N-acetyllactosaminide alpha-2,3-sialyltransferase (sialyltransferase 6): st3gal3b (137612415); beta-galactoside alpha-2,3-sialyltransferase (sialyltransferase 4C): st3gal4 (137596458).
- Paragloboside <=> nLc5Cer. UDP-N-acetyl-D-glucosamine + Paragloboside <=> UDP + nLc5Cer (R05975, EC 2.4.1.149). Catalysed by N-acetyllactosaminide beta-1,3-N-acetylglucosaminyltransferase: 137600758, si:dkey-160o24.3 (137602952), b3gnt2b (137603743), si:dkey-175m17.6 (137608745); beta-1,3-N-acetylglucosaminyltransferase 3: 137599018, 137599216.
- nLc5Cer <=> nLc6Cer. UDP-D-galactose + nLc5Cer <=> UDP + nLc6Cer (R06033, EC 2.4.1.-). Catalysed by beta-1,4-galactosyltransferase 1: 137587630, b4galt1l; beta-1,4-galactosyltransferase 3: b4galt3, si:dkey-199f5.8; beta-1,4-galactosyltransferase 4: b4galt4.
- IV2Fuc-nLc4Cer <=> III3,IV2Fuc-nLc4Cer. GDP-L-fucose + IV2Fuc-nLc4Cer <=> GDP + III3,IV2Fuc-nLc4Cer (R06095, EC 2.4.1.152). Catalysed by 4-galactosyl-N-acetylglucosaminide 3-alpha-L-fucosyltransferase: 137601614, 137601621, 137607491, 137607753, 137610622, 137610623, 137610624, 137610627, 137610980, 137611042, 137611071, 137611081, 137611113, 137611147, 137611258, 137611259, 137611274, 137611275, 137611276, 137611336.
- Paragloboside <=> III3Fuc-nLc4Cer. GDP-L-fucose + Paragloboside <=> GDP + III3Fuc-nLc4Cer (R06025, EC 2.4.1.152). Catalysed by 4-galactosyl-N-acetylglucosaminide 3-alpha-L-fucosyltransferase: 137601614, 137601621, 137607491, 137607753, 137610622, 137610623, 137610624, 137610627, 137610980, 137611042, 137611071, 137611081, 137611113, 137611147, 137611258, 137611259, 137611274, 137611275, 137611276, 137611336.
- Dolichyl diphosphate <=> Dolichyl phosphate. Dolichyl diphosphate + H2O <=> Dolichyl phosphate + Orthophosphate (R01004, EC 3.6.1.43). Catalysed by dolichyldiphosphatase: dolpp1 (137608499).
- Peptide <=> L-Proline. Peptide + H2O <=> L-Proline + Peptide (R00135, EC 3.4.11.5). Catalysed by cytosol aminopeptidase: lap3.
- Pyridoxal <=> Pyridoxal phosphate. Pyridoxal phosphate + H2O <=> Pyridoxal + Orthophosphate (R00173, EC 3.1.3.74). Catalysed by pyridoxal phosphatase: pdxp; pyridoxal phosphate phosphatase PHOSPHO2: phospho2.
- P1,P3-Bis(5'-adenosyl) triphosphate <=> ADP. P1,P3-Bis(5'-adenosyl) triphosphate + H2O <=> ADP + AMP (R00187, EC 3.6.1.29). Catalysed by bis(5'-adenosyl)-triphosphatase: 137595468; ectonucleotide pyrophosphatase/phosphodiesterase family member 4: enpp4 (137591538).
- 4-Hydroxy-2-oxoglutarate <=> Glyoxylate. 4-Hydroxy-2-oxoglutarate <=> Pyruvate + Glyoxylate (R00470, EC 4.1.3.16). Catalysed by 4-hydroxy-2-oxoglutarate aldolase: hoga1.
- L-Asparagine <=> L-Aspartate. L-Asparagine + H2O <=> L-Aspartate + Ammonia (R00485, EC 3.5.1.1). Catalysed by L-asparaginase / beta-aspartyl-peptidase: si:dkey-103j14.5 (137604096), 137604099, 137604100, asrgl1 (137604206).
- L-Asparagine <=> L-Aspartate. ATP + L-Aspartate + L-Glutamine + H2O <=> AMP + Diphosphate + L-Asparagine + L-Glutamate (R00578, EC 6.3.5.4). Catalysed by asparagine synthase (glutamine-hydrolysing): 137607253, 137607783, 137607859, 137607860.
- ITP <=> IDP. ITP + H2O <=> IDP + Orthophosphate (R00719, EC 3.6.1.5). Catalysed by apyrase: entpd1, entpd3.
- IDP <=> IMP. IDP + H2O <=> IMP + Orthophosphate (R00961, EC 3.6.1.5, 3.6.1.6, 3.6.1.64). Catalysed by apyrase: entpd1, entpd3; ectonucleoside triphosphate diphosphohydrolase 5/6: entpd6, 137610962, 137613163; soluble calcium-activated nucleotidase 1: cant1b, cant1a; ectonucleoside triphosphate diphosphohydrolase 4: entpd4; U8 snoRNA-decapping enzyme: zgc:103759 (137608159).
- ITP <=> IMP. ITP + H2O <=> IMP + Diphosphate (R00720, EC 3.6.1.66). Catalysed by XTP/dITP diphosphohydrolase: itpa.
- ITP <=> IDP. ATP + IDP <=> ADP + ITP (R00722, EC 2.7.4.6). Catalysed by nucleoside-diphosphate kinase: 137588794, nme7, nme3, 137609842, nme4, nme6; adenylate/nucleoside-diphosphate kinase: ak9.
- Ethanol <=> Acetaldehyde. Ethanol + NADP+ <=> Acetaldehyde + NADPH + H+ (R00746, EC 1.1.1.2). Catalysed by alcohol dehydrogenase (NADP+): akr1a1a, akr1a1b.
- Ethanol <=> Acetaldehyde. Ethanol + NAD+ <=> Acetaldehyde + NADH + H+ (R00754, EC 1.1.1.1). Catalysed by S-(hydroxymethyl)glutathione dehydrogenase / alcohol dehydrogenase: 137602839, 137610578, 137610764, 137610865, 137611267, 137611392.
- D-Sorbitol <=> D-Fructose. D-Sorbitol + NAD+ <=> D-Fructose + NADH + H+ (R00875, EC 1.1.1.14). Catalysed by L-iditol 2-dehydrogenase: 137593627, 137612862, 137613007.
- P1,P4-Bis(5'-uridyl) tetraphosphate <=> UTP. P1,P4-Bis(5'-uridyl) tetraphosphate + H2O <=> UTP + UMP (R00969, EC 3.6.1.17). Catalysed by bis(5'-nucleosidyl)-tetraphosphatase: nudt2.
- Dolichyl phosphate D-mannose <=> GDP-mannose + Dolichyl phosphate. GDP-mannose + Dolichyl phosphate <=> GDP + Dolichyl phosphate D-mannose (R01009, EC 2.4.1.83). Catalysed by dolichol-phosphate mannosyltransferase: dpm1 (137610755); dolichol phosphate-mannose biosynthesis regulatory protein: dpm2; dolichol-phosphate mannosyltransferase subunit 3: dpm3 (137607586).
- D-Ribose <=> D-Ribose 5-phosphate. ATP + D-Ribose <=> ADP + D-Ribose 5-phosphate (R01051, EC 2.7.1.15). Catalysed by ribokinase: rbks (137610656).
- ADP-ribose <=> D-Ribose 5-phosphate. ADP-ribose + H2O <=> AMP + D-Ribose 5-phosphate (R01054, EC 3.6.1.13, 3.6.1.53). Catalysed by manganese-dependent ADP-ribose/CDP-alcohol diphosphatase: adprm (137588209); ADP-ribose diphosphatase / 8-oxo-dGDP phosphatase / ADP-D-ribose pyrophosphorylase: nudt5 (137589373); ADP-ribose diphosphatase: nudt9 (137610191).
- Histamine <=> L-Histidine. L-Histidine <=> Histamine + CO2 (R01167, EC 4.1.1.22). Catalysed by histidine decarboxylase: hdc (137596285).
- P1,P4-Bis(5'-guanosyl) tetraphosphate <=> GTP. P1,P4-Bis(5'-guanosyl) tetraphosphate + H2O <=> GTP + GMP (R01232, EC 3.6.1.17). Catalysed by bis(5'-nucleosidyl)-tetraphosphatase: nudt2.
- 2-Oxosuccinamate <=> Oxaloacetate. 2-Oxosuccinamate + H2O <=> Oxaloacetate + Ammonia (R00348, EC 3.5.1.3). Catalysed by omega-amidase: nit2.
- Acyl-[acyl-carrier protein] <=> trans-2,3-Dehydroacyl-[acyl-carrier protein]. Acyl-[acyl-carrier protein] + NADP+ <=> trans-2,3-Dehydroacyl-[acyl-carrier protein] + NADPH + H+ (R01404, EC 1.3.1.-). Catalysed by fatty acid synthase, animal type: fasn; mitochondrial enoyl-[acyl-carrier protein] reductase / trans-2-enoyl-CoA reductase: mecr.
- D-Xylose <=> D-Xylonolactone. D-Xylose + NADP+ <=> D-Xylonolactone + NADPH + H+ (R01430, EC 1.1.1.179). Catalysed by dihydrodiol dehydrogenase / D-xylose 1-dehydrogenase (NADP): 137594005, dhdh.2 (137594249), 137597893.
- D-Xylose <=> Xylitol. Xylitol + NADP+ <=> D-Xylose + NADPH + H+ (R01431, EC 1.1.1.21). Catalysed by aldehyde reductase: 137589219.
- D-Xylose <=> D-Xylulose (R01432, EC 5.3.1.5). Catalysed by xylose isomerase: 137601318.
- Cob(I)alamin <=> Cobamide coenzyme. ATP + Cob(I)alamin <=> Triphosphate + Cobamide coenzyme (R01492, EC 2.5.1.17). Catalysed by cob(I)alamin adenosyltransferase: mmab.
- Deoxycytidine <=> dCMP. dCMP + H2O <=> Deoxycytidine + Orthophosphate (R01664, EC 3.1.3.5, 3.1.3.89). Catalysed by 5'-nucleotidase: 137588669, 137594334, nt5c2b, nt5c2a, nt5c1aa, nt5c2l1, nt5c1ab, 137613109; 5'-deoxynucleotidase: hddc2; 5'-nucleotidase: nt5e.
- Deoxycytidine <=> dCMP. ATP + Deoxycytidine <=> ADP + dCMP (R01666, EC 2.7.1.74). Catalysed by deoxycitidine/deoxyadenosine/deoxyguanosine kinase: 137606388, dck.
- Pyridoxal <=> 4-Pyridoxate. Pyridoxal + Oxygen + H2O <=> 4-Pyridoxate + Hydrogen peroxide (R01709, EC 1.2.3.1). Catalysed by aldehyde oxidase: aox6.
- Pyridoxal <=> Pyridoxamine. Pyridoxamine + H2O + Oxygen <=> Pyridoxal + Ammonia + Hydrogen peroxide (R01710, EC 1.4.3.5). Catalysed by pyridoxamine 5'-phosphate oxidase: pnpo.
- Pyridoxal <=> Pyridoxine. Pyridoxine + Oxygen <=> Pyridoxal + Hydrogen peroxide (R01711, EC 1.4.3.5). Catalysed by pyridoxamine 5'-phosphate oxidase: pnpo.
- (R)-S-Lactoylglutathione <=> (R)-Lactate. (R)-S-Lactoylglutathione + H2O <=> Glutathione + (R)-Lactate (R01736, EC 3.1.2.6). Catalysed by hydroxyacylglutathione hydrolase: 137609691.
- D-Sorbitol <=> alpha-D-Glucose. D-Sorbitol + NADP+ <=> alpha-D-Glucose + NADPH + H+ (R01787, EC 1.1.1.21). Catalysed by aldehyde reductase: 137589219.
- Sedoheptulose <=> Sedoheptulose 7-phosphate. ATP + Sedoheptulose <=> ADP + Sedoheptulose 7-phosphate (R01844, EC 2.7.1.14). Catalysed by sedoheptulokinase: shpk (137605770).
- D-Glucosamine <=> D-Glucosamine 6-phosphate. ATP + D-Glucosamine <=> ADP + D-Glucosamine 6-phosphate (R01961, EC 2.7.1.1). Catalysed by hexokinase: 137593109, 137593116, hk2, 137600260, 137605779.
- Histamine <=> Imidazole-4-acetaldehyde. Histamine + Oxygen + H2O <=> Imidazole-4-acetaldehyde + Ammonia + Hydrogen peroxide (R02150, EC 1.4.3.22). Catalysed by diamine oxidase: aoc1.
- Imidazole-4-acetaldehyde <=> Imidazole-4-acetate. Imidazole-4-acetaldehyde + NAD+ + H2O <=> Imidazole-4-acetate + NADH + H+ (R04065, EC 1.2.1.3). Catalysed by aldehyde dehydrogenase (NAD+): 137596300, 137596302, 137601559, aldh3a2b, aldh16a1; aldehyde dehydrogenase family 9 member A1: aldh9a1a.1, 137611913; aldehyde dehydrogenase family 7 member A1: aldh7a1.
- Histamine <=> N-Methylhistamine. S-Adenosyl-L-methionine + Histamine <=> S-Adenosyl-L-homocysteine + N-Methylhistamine (R02155, EC 2.1.1.8). Catalysed by histamine N-methyltransferase: 137589730, 137605020, 137605775, 137605831, 137606112, 137606113, 137606189, 137606190, 137606274, 137606330, 137606352, 137606353, 137606393, 137606394, 137606396, 137606398, 137606399, 137606400, 137606403, 137606404, 137606473, 137606484, 137606486, 137606512, 137606573, 137606578, 137606590, 137606593, 137606605, 137606648.
- N-Methylhistamine <=> Methylimidazole acetaldehyde. N-Methylhistamine + H2O + Oxygen <=> Methylimidazole acetaldehyde + Ammonia + Hydrogen peroxide (R04674, EC 1.4.3.22, 1.4.3.4). Catalysed by monoamine oxidase: maoa, si:ch211-127i16.2; diamine oxidase: aoc1.
- Methylimidazole acetaldehyde <=> Methylimidazoleacetic acid. Methylimidazole acetaldehyde + NAD+ + H2O <=> Methylimidazoleacetic acid + NADH + H+ (R04996, EC 1.2.1.5). Catalysed by aldehyde dehydrogenase (NAD(P)+): aldh3b4, aldh3b1.
- 5alpha-Pregnane-3,20-dione <=> Progesterone. 5alpha-Pregnane-3,20-dione + NADP+ <=> Progesterone + NADPH + H+ (R02208, EC 1.3.1.22). Catalysed by 3-oxo-5-alpha-steroid 4-dehydrogenase 1: srd5a1; 3-oxo-5-alpha-steroid 4-dehydrogenase 2: srd5a2a, srd5a2b; 3-oxo-5-alpha-steroid 4-dehydrogenase 3 / polyprenol reductase: srd5a3.
- Prostaglandin H2 <=> Prostaglandin G2. Prostaglandin H2 + Acceptor + H2O <=> Prostaglandin G2 + Reduced acceptor (R00073, EC 1.14.99.1). Catalysed by prostaglandin-endoperoxide synthase 1: 137592169, ptgs1 (137592310), pdcl (137608063); prostaglandin-endoperoxide synthase 2: ptgs2b (137598524).
- Prostaglandin G2 <=> Arachidonate. Arachidonate + 2 Oxygen <=> Prostaglandin G2 (R01590, EC 1.14.99.1). Catalysed by prostaglandin-endoperoxide synthase 1: 137592169, ptgs1, pdcl; prostaglandin-endoperoxide synthase 2: ptgs2b.
- Arachidonate <=> Phosphatidylcholine. Phosphatidylcholine + H2O <=> 1-Acyl-sn-glycero-3-phosphocholine + Arachidonate (R01317, EC 3.1.1.4). Catalysed by secretory phospholipase A2: pla2g1b, proca1, 137600079, pla2g12a, pla2g12b, pla2g3, 137608613, pla2g10; phospholipase B1, membrane-associated: 137610988, si:dkey-177p2.18, 137613763; cytosolic phospholipase A2: pla2g4ab, pla2g4f.1, 137609756; calcium-independent phospholipase A2: pla2g6; HRAS-like suppressor 3: plaat1l, 137602489, 137608906.
- 12(S)-HPETE <=> Hepoxilin A3 (R07039, EC 5.4.4.7). Catalysed by hydroperoxy icosatetraenoate dehydratase/isomerase: 137613174, 137613511, 137613544, 137613570.
- 12(S)-HPETE <=> Hepoxilin B3 (R07040, EC 5.4.4.7). Catalysed by hydroperoxy icosatetraenoate dehydratase/isomerase: 137613174, 137613511, 137613544, 137613570.
- 14,15-EET <=> 14,15-DHET. 14,15-EET + H2O <=> 14,15-DHET (R07108, EC 3.3.2.10). Catalysed by soluble epoxide hydrolase / lipid-phosphate phosphatase: ephx2.
- 11,12-EET <=> 11,12-DHET. 11,12-EET + H2O <=> 11,12-DHET (R07109, EC 3.3.2.10). Catalysed by soluble epoxide hydrolase / lipid-phosphate phosphatase: ephx2.
- 8,9-EET <=> 8,9-DHET. 8,9-EET + H2O <=> 8,9-DHET (R07110, EC 3.3.2.10). Catalysed by soluble epoxide hydrolase / lipid-phosphate phosphatase: ephx2.
- 5,6-EET <=> 5,6-DHET. 5,6-EET + H2O <=> 5,6-DHET (R07111, EC 3.3.2.10). Catalysed by soluble epoxide hydrolase / lipid-phosphate phosphatase: ephx2.
- Arachidonate <=> 8(S)-HPETE. Arachidonate + Oxygen <=> 8(S)-HPETE (R07053, EC 1.13.11.-). Catalysed by arachidonate 15-lipoxygenase (second type) / 8-lipoxygenase (S-type): 137600574.
- Prostaglandin H2 <=> Prostaglandin I2 (R02267, EC 5.3.99.4). Catalysed by prostacyclin synthase: ptgis (137594813), 137594836.
- Prostaglandin D2 <=> Prostaglandin H2. Prostaglandin H2 <=> Prostaglandin D2 (R02266, EC 5.3.99.2). Catalysed by prostaglandin-H2 D-isomerase: 137587583, zgc:153704 (137605858).
- Thromboxane A2 <=> Prostaglandin H2. Prostaglandin H2 <=> Thromboxane A2 (R02268, EC 5.3.99.5). Catalysed by thromboxane-A synthase: tbxas1 (137593758), 137594584.
- Nicotinamide-beta-riboside <=> Nicotinamide. Nicotinamide-beta-riboside + Orthophosphate <=> Nicotinamide + alpha-D-Ribose 1-phosphate (R02294, EC 2.4.2.1). Catalysed by purine-nucleoside phosphorylase: pnp5a, pnp6, pnp4a, pnp4b, 137612012, 137612427.
- Nicotinamide-beta-riboside <=> Nicotinamide D-ribonucleotide. Nicotinamide D-ribonucleotide + H2O <=> Nicotinamide-beta-riboside + Orthophosphate (R02323, EC 3.1.3.5). Catalysed by 5'-nucleotidase: 137588669, 137594334, nt5c2b, nt5c2a, nt5c1aa, nt5c2l1, nt5c1ab, 137613109; 5'-nucleotidase: nt5e.
- Nicotinamide D-ribonucleotide <=> NAD+. NAD+ + H2O <=> AMP + Nicotinamide D-ribonucleotide (R00103, EC 3.6.1.22, 3.6.1.9). Catalysed by ectonucleotide pyrophosphatase/phosphodiesterase family member 1/3: 137607594, enpp1; NAD+ diphosphatase: nudt13, nudt12.
- Nicotinamide D-ribonucleotide <=> NAD+. ATP + Nicotinamide D-ribonucleotide <=> Diphosphate + NAD+ (R00137, EC 2.7.7.1, 2.7.7.18). Catalysed by nicotinamide mononucleotide adenylyltransferase: nmnat1, nmnat3, nmnat2.
- Nicotinamide D-ribonucleotide <=> Nicotinamide. Nicotinamide D-ribonucleotide + Diphosphate <=> Nicotinamide + 5-Phospho-alpha-D-ribose 1-diphosphate (R01271, EC 2.4.2.12). Catalysed by nicotinamide phosphoribosyltransferase: nampt1 (137589159).
- Nicotinamide-beta-riboside <=> Nicotinamide D-ribonucleotide. ATP + Nicotinamide-beta-riboside <=> ADP + Nicotinamide D-ribonucleotide (R02324, EC 2.7.1.22). Catalysed by nicotinamide/nicotinate riboside kinase: nmrk1, mibp2, mibp, 137612154.
- Bilirubin <=> Bilirubin beta-diglucuronide. 2 UDP-glucuronate + Bilirubin <=> 2 UDP + Bilirubin beta-diglucuronide (R02389, EC 2.4.1.17). Catalysed by glucuronosyltransferase: ugt5g1, 137592205, 137592206, 137593089, 137593090, 137593581, 137594227, 137595016, 137604626, 137605308, 137605382, 137612539.
- Bilirubin <=> Biliverdin. Bilirubin + NAD+ <=> Biliverdin + NADH + H+ (R02391, EC 1.3.1.24). Catalysed by biliverdin reductase: blvra (137612757); biliverdin reductase / flavin reductase: blvrb (137596573).
- Bilirubin <=> Biliverdin. Bilirubin + NADP+ <=> Biliverdin + NADPH + H+ (R02393, EC 1.3.1.24). Catalysed by biliverdin reductase: blvra; biliverdin reductase / flavin reductase: blvrb.
- Cysteamine <=> Hypotaurine. Cysteamine + Oxygen <=> Hypotaurine (R02467, EC 1.13.11.19). Catalysed by cysteamine dioxygenase: 137588303, adob (137603507).
- Deoxycytidine <=> Deoxyuridine. Deoxycytidine + H2O <=> Deoxyuridine + Ammonia (R02485, EC 3.5.4.5). Catalysed by cytidine deaminase: zgc:103586, cdab; cytidine deaminase: cdadc1.
- Deoxyuridine <=> dUMP. ATP + Deoxyuridine <=> ADP + dUMP (R02099, EC 2.7.1.21). Catalysed by thymidine kinase: tk1, tk2.
- Deoxyuridine <=> dUMP. dUMP + H2O <=> Deoxyuridine + Orthophosphate (R02102, EC 3.1.3.5, 3.1.3.89). Catalysed by 5'-nucleotidase: 137588669, 137594334, nt5c2b, nt5c2a, nt5c1aa, nt5c2l1, nt5c1ab, 137613109; 5'-deoxynucleotidase: hddc2; 5'-nucleotidase: nt5e.
- Deoxyuridine <=> Uracil. Deoxyuridine + Orthophosphate <=> Uracil + 2-Deoxy-D-ribose 1-phosphate (R02484, EC 2.4.2.3, 2.4.2.4, 2.4.2.1). Catalysed by uridine phosphorylase: upp1, 137603001, upp2; thymidine phosphorylase: tymp; purine-nucleoside phosphorylase: pnp5a, pnp6, pnp4a, pnp4b, 137612012, 137612427.
- (R)-Lactaldehyde <=> Methylglyoxal. (R)-Lactaldehyde + NAD+ <=> Methylglyoxal + NADH + H+ (R02527, EC 1.1.1.79). Catalysed by glyoxylate/hydroxypyruvate reductase: grhprb, grhpra.
- (R)-S-Lactoylglutathione <=> Methylglyoxal. (R)-S-Lactoylglutathione <=> Glutathione + Methylglyoxal (R02530, EC 4.4.1.5). Catalysed by lactoylglutathione lyase: glo1 (137595537), 137613569.
- Prostaglandin F2alpha <=> Prostaglandin E2. Prostaglandin F2alpha + NADP+ <=> Prostaglandin E2 + NADPH + H+ (R02581, EC 1.1.1.184, 1.1.1.189). Catalysed by carbonyl reductase 1: 137603619, 137604184, 137604185.
- Prostaglandin E2 <=> Prostaglandin H2. Prostaglandin H2 <=> Prostaglandin E2 (R02265, EC 5.3.99.3). Catalysed by microsomal prostaglandin-E synthase 2: ptgesl (137592510); microsomal prostaglandin-E synthase 1: ptges (137608116); cytosolic prostaglandin-E synthase: ptges3b (137606872), ptges3a (137614123).
- N-Trimethyl-2-aminoethylphosphonate <=> CMP-N-trimethyl-2-aminoethylphosphonate. CTP + N-Trimethyl-2-aminoethylphosphonate <=> Diphosphate + CMP-N-trimethyl-2-aminoethylphosphonate (R02590, EC 2.7.7.15). Catalysed by choline-phosphate cytidylyltransferase: 137587489, 137606438, pcyt1aa.
- CMP-N-trimethyl-2-aminoethylphosphonate <=> Diacylglyceryl-N-trimethyl-2-aminoethylphosphonate. CMP-N-trimethyl-2-aminoethylphosphonate + 1,2-Diacyl-sn-glycerol <=> CMP + Diacylglyceryl-N-trimethyl-2-aminoethylphosphonate (R04922, EC 2.7.8.2). Catalysed by diacylglycerol cholinephosphotransferase: chpt1, 137589646; choline/ethanolamine phosphotransferase: cept1b.
